Organism: Rattus norvegicus
Category: Metabolite Pathway / Metabolic

Description
Phosphatidylethanolamines (PE) are a class of phospholipids that incorporate a phosphoric acid headgroup into a diacylglycerol backbone. They are the second most abundant phospholipid in eukaryotic cell membranes, and contrary to phosphatidylcholine, it is concentrated with phosphatidylserine in the cell membrane's inner leaflet. In the visualization, all enzymes that are dark green in colour are membrane-localized. The first pathway synthesizes phosphatidylethanolamine from ethanolamine via the Kennedy pathway. First, the cytosol-localized enzyme choline/ethanolamine kinase catalyzes the conversion of choline into phosphocholine. Second, choline-phosphate cytidylyltransferase, localized to the endoplasmic reticulum membrane, catalyzes the conversion of phosphocholine to CDP-choline. Last, choline/ethanolaminephosphotransferase catalyzes phosphatidylcholine biosynthesis from CDP-choline. It requires either magnesium or manganese ions as cofactors. Phosphatidylethanolamine is also synthesized from phosphatidylserine at the mitochondrial inner membrane by phosphatidylserine decarboxylase. Phosphatidylserine, itself, is synthesized using a base-exchange reaction with phosphatidylcholine. This reaction is catalyzed by phosphatidylserine synthase which is located in the endoplasmic reticulum membrane.

Steps
1. PC(18:1(11Z)/20:5(5Z,8Z,11Z,14Z,17Z)) + L-Serine => Choline + PS(18:1(11Z)/20:5(5Z,8Z,11Z,14Z,17Z)); catalyst: Phosphatidylserine synthase 1 (Ptdss1); EC 2.7.8.-
2. Transport: PS(18:1(11Z)/20:5(5Z,8Z,11Z,14Z,17Z)) [Endoplasmic Reticulum Membrane] => PS(18:1(11Z)/20:5(5Z,8Z,11Z,14Z,17Z)) [Mitochondrial Inner Membrane]
3. PS(18:1(11Z)/20:5(5Z,8Z,11Z,14Z,17Z)) => Carbon dioxide + PE(18:1(11Z)/20:5(5Z,8Z,11Z,14Z,17Z)); catalyst: Phosphatidylserine decarboxylase proenzyme, mitochondrial (Pisd)
4. Transport: PE(18:1(11Z)/20:5(5Z,8Z,11Z,14Z,17Z)) [Endoplasmic Reticulum Membrane] => PE(18:1(11Z)/20:5(5Z,8Z,11Z,14Z,17Z)) [Mitochondrial Inner Membrane]
5. Ethanolamine + Adenosine triphosphate => Adenosine diphosphate + Hydrogen Ion + O-Phosphoethanolamine; catalyst: Choline/ethanolamine kinase (Chka); EC 2.7.1.82
6. Cytidine triphosphate + O-Phosphoethanolamine => CDP-Ethanolamine + Pyrophosphate; catalyst: Ethanolamine-phosphate cytidylyltransferase (Pcyt2); EC 2.7.7.14
7. CDP-Ethanolamine + DG(18:1(11Z)/20:5(5Z,8Z,11Z,14Z,17Z)/0:0) => Cytidine monophosphate + PE(18:1(11Z)/20:5(5Z,8Z,11Z,14Z,17Z)); catalyst: Cholinephosphotransferase 1 (Chpt1)

Linked pathways
Phosphatidylcholine Biosynthesis via PC(18:1(11Z)/20:5(5Z,8Z,11Z,14Z,17Z))

Proteins
Phosphatidylserine decarboxylase proenzyme, mitochondrial (Pisd, D3ZAW2); Phosphatidylserine synthase 1 (Ptdss1, Q5PQL5); Ethanolamine-phosphate cytidylyltransferase (Pcyt2, O88637); Choline kinase alpha (Chka, Q01134); Cholinephosphotransferase 1 (Chpt1, Q66H21)

Metabolites
Adenosine diphosphate; Adenosine triphosphate; CDP-Ethanolamine; Carbon dioxide; Choline; Cytidine monophosphate; Cytidine triphosphate; DG(18:1(11Z)/20:5(5Z,8Z,11Z,14Z,17Z)/0:0); Ethanolamine; Hydrogen Ion; L-Serine; O-Phosphoethanolamine; PC(18:1(11Z)/20:5(5Z,8Z,11Z,14Z,17Z)); PE(18:1(11Z)/20:5(5Z,8Z,11Z,14Z,17Z)); PS(18:1(11Z)/20:5(5Z,8Z,11Z,14Z,17Z)); Pyrophosphate

References
PMID 15057822, PMID 15632090, PMID 22673903, PMID 15489334, PMID 6862014, PMID 2618245

Pathway: Phosphatidylethanolamine Biosynthesis PE(18:1(11Z)/20:5(5Z,8Z,11Z,14Z,17Z)) (SMP0087652, PW088671)